A KEGG organism pathway
Organism: Brucella anthropi ATCC 49188 (Prokaryotes > Bacteria > Alphaproteobacteria > Brucella)
Genes are placed on KEGG's reference pathway by orthology. The organism may not use every step.

## Reactions
- trans-Cinnamate => cis-3-(3-Carboxyethenyl)-3,5-cyclohexadiene-1,2-diol. trans-Cinnamate + Oxygen + NADH + H+ <=> cis-3-(3-Carboxyethenyl)-3,5-cyclohexadiene-1,2-diol + NAD+ (R06783, EC 1.14.12.19). Catalysed by 3-phenylpropionate/trans-cinnamate dioxygenase ferredoxin reductase component: Oant_3868.
- 5-Carboxy-2-pentenoyl-CoA => (3S)-3-Hydroxyadipyl-CoA. 5-Carboxy-2-pentenoyl-CoA + H2O <=> (3S)-3-Hydroxyadipyl-CoA (R06942, EC 4.2.1.17). Catalysed by enoyl-CoA hydratase: Oant_0715.
- (3S)-3-Hydroxyadipyl-CoA => 3-Oxoadipyl-CoA. (3S)-3-Hydroxyadipyl-CoA + NAD+ <=> 3-Oxoadipyl-CoA + NADH + H+ (R06941, EC 1.1.1.157, 1.1.1.35). Catalysed by 3-hydroxyacyl-CoA dehydrogenase: Oant_4803; 3-hydroxybutyryl-CoA dehydrogenase: Oant_1013, Oant_4803.
- Phenylpropanoate => cis-3-(Carboxy-ethyl)-3,5-cyclo-hexadiene-1,2-diol. Phenylpropanoate + Oxygen + NADH + H+ <=> cis-3-(Carboxy-ethyl)-3,5-cyclo-hexadiene-1,2-diol + NAD+ (R06782, EC 1.14.12.19). Catalysed by 3-phenylpropionate/trans-cinnamate dioxygenase ferredoxin reductase component: Oant_3868.
- Phenylpyruvate <=> L-Phenylalanine. L-Phenylalanine + 2-Oxoglutarate <=> Phenylpyruvate + L-Glutamate (R00694, EC 2.6.1.1, 2.6.1.9). Catalysed by aspartate aminotransferase: Oant_1672, Oant_4025; histidinol-phosphate aminotransferase: Oant_0993, Oant_2648, Oant_3575.
- D-Phenylalanine => Phenylpyruvate. D-Phenylalanine + H2O + Quinone <=> Phenylpyruvate + Ammonia + Hydroquinone (R01374, EC 1.4.5.1). Catalysed by D-amino-acid dehydrogenase: Oant_1444, Oant_4074.
- D-Phenylalanine <=> Phenylpyruvate. D-Phenylalanine + 2-Oxoglutarate <=> Phenylpyruvate + D-Glutamate (R01582, EC 2.6.1.21). Catalysed by D-alanine transaminase: Oant_1427, Oant_3562, Oant_4609.
- 2-Phenylacetamide => Phenylacetic acid. 2-Phenylacetamide + H2O <=> Phenylacetic acid + Ammonia (R02540, EC 3.5.1.4). Catalysed by amidase: Oant_3309, Oant_4246.
- L-Phenylalanine => N-Acetyl-L-phenylalanine. Acetyl-CoA + L-Phenylalanine <=> CoA + N-Acetyl-L-phenylalanine (R00693, EC 2.3.1.53). Catalysed by L-phenylalanine/L-methionine N-acetyltransferase: Oant_2212.

The pathway described above: Phenylalanine metabolism - Brucella anthropi ATCC 49188
KEGG pathway oan00360
Class: Metabolism > Amino acid metabolism
